One carbon pool by folate in Escherichia coli
Subsystem of Escherichia_coli (ChildrenGutMicrobialGEMs), a genome-scale metabolic model of Escherichia coli. It holds 7 reactions.

reaction | equation | compartment | EC | gene rule | PMID
rxn00910: 5-methyltetrahydrofolate:NADP+ oxidoreductase | NADP + 5-Methyltetrahydrofolate <=> H+ + NADPH + 5-10-Methylenetetrahydrofolate | cytosol | 1.5.1.20 | - | -
rxn04954: 5-methyltetrahydrofolate:NAD+ oxidoreductase | NAD + 5-Methyltetrahydrofolate <=> H+ + NADH + 5-10-Methylenetetrahydrofolate | cytosol | 1.5.1.20 | - | -
rxn00907: 5,10-methylenetetrahydrofolate:NADP+ oxidoreductase | NADP + 5-10-Methylenetetrahydrofolate <=> NADPH + 5-10-Methenyltetrahydrofolate | cytosol | 1.5.1.5 | - | -
rxn01211: 5,10-Methenyltetrahydrofolate 5-hydrolase(decyclizing) | H2O + 5-10-Methenyltetrahydrofolate <=> H+ + 10-Formyltetrahydrofolate | cytosol | 3.5.4.9 | - | -
rxn01653: 5-Formyltetrahydrofolate cyclo-ligase (ADP-forming) | ATP + 5-Formyltetrahydrofolate => ADP + Phosphate + 5-10-Methenyltetrahydrofolate | cytosol | 6.3.3.2 | - | -
rxn00686: 5,6,7,8-Tetrahydrofolate:NADP+ oxidoreductase | NADP + Tetrahydrofolate <=> H+ + NADPH + Dihydrofolate | cytosol | 1.5.1.3 | - | -
rxn01602: Dihydrofolate:NADP+ oxidoreductase | NADP + Dihydrofolate <=> H+ + NADPH + Folate | cytosol | 1.5.1.3 | - | -